One subsystem of Path2Models BMID000000142099, a genome-scale metabolic model of Ignavibacterium album (strain DSM 19864 / JCM 16511 / NBRC 101810 / Mat9-16): 3 reactions and 2 genes.
The model assigns no subsystems; reactions are grouped by the KEGG pathway of their KEGG reaction, so a group may be only a fragment of its pathway. Arrows are two-way because the pipeline did not curate directions.

1. L-Valine:2-oxoglutarate aminotransferase, EC 2.6.1.42, 2.6.1.6
   3-methyl-2-oxobutanoate + L-glutamate <-> L-valine zwitterion + 2-oxoglutarate  (intracellular)
   Genes: IALB_0492 or IALB_0891
   KEGG R01214

2. L-Isoleucine:2-oxoglutarate aminotransferase, EC 2.6.1.42, 2.6.1.67
   2-oxoglutarate + L-isoleucine zwitterion <-> (S)-3-methyl-2-oxovalerate + L-glutamate  (intracellular)
   Genes: IALB_0492
   KEGG R02199

3. L-Leucine:2-oxoglutarate aminotransferase, EC 2.6.1.42, 2.6.1.6, 2.6.1.67
   4-methyl-2-oxopentanoate + L-glutamate <-> L-leucine zwitterion + 2-oxoglutarate  (intracellular)
   Genes: IALB_0492
   KEGG R01090

Genes: IALB_0492, IALB_0891

Subsystem: Glucosinolate biosynthesis